PlantCoreMetabolism v1.3.0 (lisa-schoenherr/BHAC_C3_C4_model): starchbiosynthesis
Organism: an organism or community that the file does not name
6 reactions.

1. GLUC1PADENYLTRANS-RXN:Glucose-1-phosphate adenylyltransferase (GLUC1PADENYLTRANS_RXN_p), EC 2.7.7.27
   0.45 H+ + GLC-1-P + ATP => ADP-D-GLUCOSE + PPi  (plastid)

2. GLYCOGENSYN-RXN:Starch (bacterial glycogen) synthase (GLYCOGENSYN_RXN_p), EC 2.4.1.21
   ADP-D-GLUCOSE => STARCH + 0.8 H+ + ADP  (plastid)

3. PHOSPHOGLUCMUT-RXN:|Phosphoglucomutase| (PHOSPHOGLUCMUT_RXN_p), EC 5.4.2.2
   GLC-1-P <=> GLC-6-P  (plastid)

4. PGLUCISOM-RXN:Glucose-6-phosphate isomerase (PGLUCISOM_RXN_p), EC 5.3.1.9
   GLC-6-P <=> FRUCTOSE-6P  (plastid)

5. PHOSPHOGLUCMUT-RXN:|Phosphoglucomutase| (PHOSPHOGLUCMUT_RXN_c), EC 5.4.2.2
   GLC-1-P <=> GLC-6-P  (cytoplasm)

6. PGLUCISOM-RXN:Glucose-6-phosphate isomerase (PGLUCISOM_RXN_c), EC 5.3.1.9
   GLC-6-P <=> FRUCTOSE-6P  (cytoplasm)